Path2Models BMID000000142844: Toluene degradation
Organism: Escherichia coli Xuzhou21
4 reactions and 5 genes.
The model assigns no subsystems; reactions are grouped by the KEGG pathway of their KEGG reaction, so a group may be only a fragment of its pathway. Arrows are two-way because the pipeline did not curate directions.

1. dienelactone hydrolase, EC 3.1.1.45
   H2O + 3-Chloro-2-methyldienelactone <=> H(+) + 3-chloro-2-methyl-maleylacetate  (intracellular)
   Genes: CDCO157_3627 or CDCO157_4498

2. dienelactone hydrolase, EC 3.1.1.-, 3.1.1.45
   H2O + 2-chloro-5-methyl-dienelactone <=> H(+) + 2-chloro-5-methyl-maleylacetate  (intracellular)
   Genes: CDCO157_3627 or CDCO157_4498

3. Toluene,NADPH:oxogen oxidoreductase (3-hydroxylating), EC 1.14.13.-
   H2O + 3-phenylphenol + NADP(+) <=> H(+) + dioxygen + NADPH + toluene  (intracellular)
   Genes: CDCO157_0752

4. toluene,NADH:oxygen oxidoreductase (1,2-hydroxylating), EC 1.14.12.11
   H(+) + NADH(2-) + dioxygen + toluene <=> toluene-cis-1,2-dihydrodiol + NAD(+)  (intracellular)
   Genes: CDCO157_3173 or CDCO157_3175